Propanoate metabolism in Enterococcus faecium 9830565 4
Subsystem of AGORA2 Enterococcus faecium 9830565 4, a genome-scale metabolic model of Enterococcus faecium 9830565 4, version 2.01. It holds 4 reactions and 4 genes.

1. Acetoacetyl Coenzyme A:Acetate Coa-Transferase, EC 6.2.1.16
   Acetoacetate + ATP + Coenzyme A => Acetoacetyl-CoA + AMP + Diphosphate  (cytosol)
   Genes: unknown gene and SGS_RS13040

2. 2-Oxobutanoate formate lyase, EC 2.3.1.54
   2-Oxobutanoate + Coenzyme A => Formate + Propanoyl-CoA  (cytosol)
   Genes: SGS_RS14235

3. Phosphate acetyltransferase, EC 2.3.1.8
   hydrogenphosphate + Propanoyl-CoA => Coenzyme A + Propanoyl phosphate  (cytosol)
   Genes: SGS_RS10110

4. Propionate kinase, EC 2.7.2.1
   ADP + Propanoyl phosphate <=> ATP + Propionate  (cytosol)
   Genes: SGS_RS06090